Model Exported from COBRA Toolbox (pwendering/COMMIT): genome-scale metabolic model of an organism or community that the file does not name
File Soil809.xml in the GitHub repository pwendering/COMMIT.

The model has 1816 reactions, 1091 metabolites and 706 genes. Metabolites by compartment: cytosol 942, extracellular space 149.
The model file names no subsystems; reactions are grouped by the subsystem or pathway that their identifiers have in BiGG, VMH, KEGG or MetaCyc, so a group may be only a fragment of its pathway.

Subsystems (reactions, genes):
- Reactions with no subsystem: 1491, 574
- Transport: 250, 143
- Exchange and demand reactions: 68, 0
- glycerol-3-phosphate to cytochrome bo oxidase electron transfer: 1, 1
- lupulone and humulone biosynthesis: 1, 1
- hydrogen sulfide biosynthesis II (mammalian): 1, 1
- superpathway of allantoin degradation in yeast: 1, 1
- Pyruvate metabolism: 1, 1
- Butanoate metabolism: 1, 1
- ectoine degradation: 1, 1

Biomass reaction BIOMASS_Reaction: 0.00650293 Fe2+ + 0.214074 L-Proline + 0.000557809 Coenzyme A + 0.139553 UTP + 0.00504062 Calcium + 0.0917461 L-Histidine + 0.436303 L-Leucine + 0.245675 L-Threonine + 0.233442 L-Asparagine + 0.000330231 Zinc + 0.000215957 S-Adenosyl-L-methionine + 0.000215957 Pyridoxal 5'-phosphate + 0.000215957 5,10-Methylenetetrahydrofolate + 0.00756142 Fe3+ + 0.409798 L-Valine + 47.0666 H2O + 9.68419e-05 Menaquinol 8 + 0.000669178 Mn2+ + 0.281354 L-Isoleucine + 0.000215957 10-Formyltetrahydrofolate + 0.000215957 Thiamine diphosphate + 0.000215957 Riboflavin + 0.0253397 DATP + 0.59329 Glycine + 52.4155 ATP + 0.497466 L-Alanine + 0.000215957 Flavin adenine dinucleotide oxidized + 0.0261638 DGTP + 0.0261638 DCTP + 0.254849 L-Glutamine + 0.0253397 DTTP + 0.233442 L-Aspartate + 0.00504062 Chloride + 0.000432883 Nicotinamide adenine dinucleotide phosphate + 0.208303 GTP + 0.208977 L-Serine + 0.0886878 L-Cysteine + 0.004201 Sulfate + 0.148832 L-Methionine + 0.129292 CTP + 0.000686609 Cu2+ + 0.00840103 Magnesium + 0.286451 L-Arginine + 0.133541 L-Tyrosine + 0.332324 L-Lysine + 0.000215957 5,6,7,8-Tetrahydrofolate + 0.00177318 Nicotinamide adenine dinucleotide + 0.254849 L-Glutamate + 9.68419e-05 Co2+ + 0.0550478 L-Tryptophan + 0.189029 Potassium + 0.179414 L-Phenylalanine + 0.0968419 Undecaprenyl-diphospho-N-acetylmuramoyl-(N-acetylglucosamine)-L-ala-D-glu-meso-2,6-diaminopimeloyl-D-ala-D-ala => 52.2462 H+ + 0.749462 Diphosphate + 52.2462 ADP + 52.242 Phosphate + Biomass